Plant polysaccharide degradation in Escherichia coli KTE24
Subsystem of AGORA2 Escherichia coli KTE24, a genome-scale metabolic model of Escherichia coli KTE24, version 2.01. It holds 6 reactions and 5 genes.

- Apigenin 7-O-beta-D-glucoside + UDP-apiose <-> Apigenin 7-O-[beta-D-apiosyl-(1->2)-beta-D-glucoside] + H+ + UDP in the cytosol. UDP-apiose:apigenin 7-O-beta-D-glucoside 2-O-beta-D-apiofuranosyltransferase, encoded by WEG_RS11725.
- L-arabinose + ATP <-> ADP + beta-L-Arabinose 1-phosphate in the cytosol. ATP:L-arabinose 1-phosphotransferase, encoded by WEG_RS22290 or WP_001572154.1.
- H2O + Melibiose -> D-Galactose + D-glucose in the cytosol. a-galactosidase (melibiose) (EC 3.2.1.22), encoded by WEG_RS20900.
- H2O + Stachyose <-> D-Galactose + Raffinose in the cytosol. a-galactosidase (stachyose) (EC 3.2.1.22), encoded by WEG_RS20900.
- H2O + Raffinose -> D-Galactose + Sucrose in the cytosol. Raffinose galactohydrolase (EC 3.2.1.22), encoded by WEG_RS20900.
- Benzaldehyde cyanohydrin + Vicianose <-> H2O + (R)-Vicianin in the cytosol. Vicianin hydrolase, encoded by WEG_RS00870.

Genes: WEG_RS11725, WEG_RS22290, WP_001572154.1, WEG_RS20900, WEG_RS00870